Ribosome - Aeromonas hydrophila ML09-119
KEGG pathway ahy03010
Organism: Aeromonas hydrophila ML09-119 (Prokaryotes > Bacteria > other Gammaproteobacteria > Aeromonas)
The steps and any description are KEGG's general ones. This genome's genes are matched to them by orthology.
Class: Genetic Information Processing > Translation

[Genes]
  rpsA (AHML_09945): 30S ribosomal protein S1 [K02945]
  rpsB (AHML_06250): 30S ribosomal protein S2 [K02967]
  rpsC (AHML_01555): 30S ribosomal protein S3 [K02982]
  rpsD (AHML_01645): 30S ribosomal protein S4 [K02986]
  rpsE (AHML_01610): 30S ribosomal protein S5 [K02988]
  rpsF (AHML_03645): 30S ribosomal protein S6 [K02990]
  AHML_21215: 30S ribosomal protein S7 [K02992]
  rpsH (AHML_01595): 30S ribosomal protein S8 [K02994]
  rpsI (AHML_20685): 30S ribosomal protein S9 [K02996]
  AHML_01520: 30S ribosomal protein S10 [K02946]
  AHML_01640: 30S ribosomal protein S11 [K02948]
  rpsL (AHML_21220): 30S ribosomal protein S12 [K02950]
  rpsM (AHML_01635): 30S ribosomal protein S13 [K02952]
  rpsN (AHML_01590): 30S ribosomal protein S14 [K02954]
  AHML_17645: 30S ribosomal protein S15 [K02956]
  rpsP (AHML_03420): 30S ribosomal protein S16 [K02959]
  AHML_01570: 30S ribosomal protein S17 [K02961]
  rpsR (AHML_03650): 30S ribosomal protein S18 [K02963]
  AHML_01545: 30S ribosomal protein S19 [K02965]
  rpsT (AHML_03490): 30S ribosomal protein S20 [K02968]
  rpsU (AHML_04240): 30S ribosomal protein S21 [K02970]
  rplA (AHML_21275): 50S ribosomal protein L1 [K02863]
  rplB (AHML_01540): 50S ribosomal protein L2 [K02886]
  AHML_01525: 50S ribosomal protein L3 [K02906]
  rplD (AHML_01530): 50S ribosomal protein L4 [K02926]
  rplE (AHML_01585): 50S ribosomal protein L5 [K02931]
  rplF (AHML_01600): 50S ribosomal protein L6 [K02933]
  AHML_21265: 50S ribosomal protein L7/L12 [K02935]
  rplI (AHML_03655): 50S ribosomal protein L9 [K02939]
  rplJ (AHML_21270): 50S ribosomal protein L10 [K02864]
  rplK (AHML_21280): 50S ribosomal protein L11 [K02867]
  AHML_20690: 50S ribosomal protein L13 [K02871]
  rplN (AHML_01575): 50S ribosomal protein L14 [K02874]
  rplO (AHML_01620): 50S ribosomal protein L15 [K02876]
  rplP (AHML_01560): 50S ribosomal protein L16 [K02878]
  AHML_01655: 50S ribosomal protein L17 [K02879]
  rplR (AHML_01605): 50S ribosomal protein L18 [K02881]
  rplS (AHML_03435): 50S ribosomal protein L19 [K02884]
  rplT (AHML_11315): 50S ribosomal protein L20 [K02887]
  AHML_04705: 50S ribosomal protein L21 [K02888]
  rplV (AHML_01550): 50S ribosomal protein L22 [K02890]
  rplW (AHML_01535): 50S ribosomal protein L23 [K02892]
  rplX (AHML_01580): 50S ribosomal protein L24 [K02895]
  AHML_11835: 50S ribosomal protein L25 [K02897]
  rpmA (AHML_04710): 50S ribosomal protein L27 [K02899]
  rpmB (AHML_00835): 50S ribosomal protein L28 [K02902]
  AHML_01565: 50S ribosomal protein L29 [K02904]
  AHML_01615: 50S ribosomal protein L30 [K02907]
  rpmE (AHML_21890): 50S ribosomal protein L31 [K02909]
  AHML_10325: 50S ribosomal protein L31 [K02909]
  rpmF (AHML_11700): 50S ribosomal protein L32 [K02911]
  rpmG (AHML_00840): 50S ribosomal protein L33 [K02913]
  AHML_22300: 50S ribosomal protein L34 [K02914]
  AHML_11310: 50S ribosomal protein L35 [K02916]
  AHML_01630: 50S ribosomal protein L36 [K02919]
  rpmJ (AHML_10320): 50S ribosomal protein L36 [K02919]
  AHML_r22568: 16S ribosomal RNA [K01977]
  AHML_r22580: 16S ribosomal RNA [K01977]
  AHML_r22586: 16S ribosomal RNA [K01977]
  AHML_r22570: 16S ribosomal RNA [K01977]
  AHML_r22582: 16S ribosomal RNA [K01977]
  AHML_r22572: 16S ribosomal RNA [K01977]
  AHML_r22574: 16S ribosomal RNA [K01977]
  AHML_r22578: 16S ribosomal RNA [K01977]
  AHML_r22584: 16S ribosomal RNA [K01977]
  AHML_r22576: 16S ribosomal RNA [K01977]
  AHML_r22588: 23S ribosomal RNA [K01980]
  AHML_r22592: 23S ribosomal RNA [K01980]
  AHML_r22590: 23S ribosomal RNA [K01980]
  AHML_r22602: 23S ribosomal RNA [K01980]
  AHML_r22600: 23S ribosomal RNA [K01980]
  AHML_r22598: 23S ribosomal RNA [K01980]
  AHML_r22594: 23S ribosomal RNA [K01980]
  AHML_r22596: 23S ribosomal RNA [K01980]
  AHML_r22606: 23S ribosomal RNA [K01980]
  AHML_r22604: 23S ribosomal RNA [K01980]
  AHML_r22546: 5S ribosomal RNA [K01985]
  AHML_r22556: 5S ribosomal RNA [K01985]
  AHML_r22558: 5S ribosomal RNA [K01985]
  AHML_r22562: 5S ribosomal RNA [K01985]
  AHML_r22564: 5S ribosomal RNA [K01985]
  AHML_r22566: 5S ribosomal RNA [K01985]
  AHML_r22560: 5S ribosomal RNA [K01985]
  AHML_r22554: 5S ribosomal RNA [K01985]
  AHML_r22548: 5S ribosomal RNA [K01985]
  AHML_r22550: 5S ribosomal RNA [K01985]
  AHML_r22552: 5S ribosomal RNA [K01985]
